Cardiolipin Biosynthesis CL(16:1(9Z)/20:2(11Z,14Z)/16:0/20:4(5Z,8Z,11Z,14Z)) (SMP0210603)

Organism: Homo sapiens
Category: Metabolic

Description:
Cardiolipin (CL) is an important component of the inner mitochondrial membrane where it constitutes about 20% of the total lipid composition. It is essential for the optimal function of numerous enzymes that are involved in mitochondrial energy metabolism (Wikipedia). Cardiolipin biosynthesis occurs mainly in the mitochondria, but there also exists an alternative synthesis route for CDP-diacylglycerol that takes place in the endoplasmic reticulum. This second route may supplement this pathway. All membrane-localized enzymes are coloured dark green in the image. First, dihydroxyacetone phosphate (or glycerone phosphate) from glycolysis is used by the cytosolic enzyme glycerol-3-phosphate dehydrogenase [NAD(+)] to synthesize sn-glycerol 3-phosphate. Second, the mitochondrial outer membrane enzyme glycerol-3-phosphate acyltransferase esterifies an acyl-group to the sn-1 position of sn-glycerol 3-phosphate to form 1-acyl-sn-glycerol 3-phosphate (lysophosphatidic acid or LPA). Third, the enzyme 1-acyl-sn-glycerol-3-phosphate acyltransferase converts LPA into phosphatidic acid (PA or 1,2-diacyl-sn-glycerol 3-phosphate) by esterifying an acyl-group to the sn-2 position of the glycerol backbone. PA is then transferred to the inner mitochondrial membrane to continue cardiolipin synthesis. Fourth, magnesium-dependent phosphatidate cytidylyltransferase catalyzes the conversion of PA into CDP-diacylglycerol. Fifth, CDP-diacylglycerol--glycerol-3-phosphate 3-phosphatidyltransferase synthesizes phosphatidylglycerophosphate (PGP). Sixth, phosphatidylglycerophosphatase and protein-tyrosine phosphatase dephosphorylates PGP to form phosphatidylglycerol (PG). Last, cardiolipin synthase catalyzes the synthesis of cardiolipin by transferring a phosphatidyl group from a second CDP-diacylglycerol to PG. It requires a divalent metal cation cofactor.

Proteins:
Glycerol-3-phosphate dehydrogenase [NAD(+)], cytoplasmic (GPD1, P21695); 1-Acyl-sn-glycerol-3-phosphate acyltransferase epsilon (AGPAT5, Q9NUQ2); Phosphatidate cytidylyltransferase 2 (CDS2, O95674); CDP-diacylglycerol--glycerol-3-phosphate 3-phosphatidyltransferase, mitochondrial (PGS1, Q32NB8); Phosphatidylglycerophosphatase and protein-tyrosine phosphatase 1 (PTPMT1, Q8WUK0); Cardiolipin synthase (CRLS1, Q9UJA2); Glycerol-3-phosphate acyltransferase

Genes in the diagram:
GPAM

Metabolites:
CDP-DG(16:0/20:4(5Z,8Z,11Z,14Z)); Coenzyme A; Cytidine monophosphate; Cytidine triphosphate; Dihydroxyacetone phosphate; Eicosadienoyl-CoA; Glycerol 3-phosphate; Hydrogen Ion; LysoPA(16:1(9Z)/0:0); NAD; NADH; PA(16:1(9Z)/20:2(11Z,14Z)); PG(16:0/16:0); Phosphate; Pyrophosphate; Water

Reactions among these elements:
1. Dihydroxyacetone phosphate + NADH => Glycerol 3-phosphate + NAD; catalyst: Glycerol-3-phosphate dehydrogenase [NAD(+)], cytoplasmic (GPD1)
2. LysoPA(16:1(9Z)/0:0) + Eicosadienoyl-CoA => Coenzyme A + PA(16:1(9Z)/20:2(11Z,14Z)); catalyst: 1-Acyl-sn-glycerol-3-phosphate acyltransferase epsilon

References:
PMID 16678169, PMID 21173190, PMID 22409430, PMID 18238778, PMID 16460752, PMID 24549054, PMID 7772607, PMID 14702039, PMID 17974005